One subsystem of AGORA2 Escherichia coli KTE21, a genome-scale metabolic model of Escherichia coli KTE21, version 2.01: 15 reactions and 22 genes.

- S-Alkyl-L-cysteine S-oxide ⇌ 2-aminoacrylic acid + Alkyl sulfenate in the cytosol. S-Alkyl-L-cysteine S-oxide alkyl-sulfenate-lyase, encoded by WP_001335856.1 or WE9_RS15945.
- Menaquinol 8 + Phosphoadenosine phosphosulfate → 2 H+ + Menaquinone 8 + adenosine 3,5-bismonophosphate(4-) + Sulfite in the cytosol. Adenosine phosphosulfate reductase (Menaquinol) (EC 1.8.4.8), encoded by 1169340.3.3610_12.peg.
- alpha-D-Glucosyl-1,6-alpha-D-glucosyl-1,6-alpha-D-glucosyl-1,3-1-O- alkyl-2-O-acylglycerol + Phosphoadenosine phosphosulfate ⇌ 6-Sulfo-alpha-D-glucosyl-1,6-alpha-D-glucosyl-1,6-alpha-D-glucosyl- 1,3-1-O-alkyl-2-O-acylglycerol + H+ + adenosine 3,5-bismonophosphate(4-) in the cytosol. 3-Phosphoadenylylsulfate:triglucosyl-1-O-alkyl-2-O-acylglycerol 6-sulfotransferase, encoded by WP_001521343.1.
- 5 H+ + 3 NADPH + Sulfite → 3 H2O + Hydrogen sulfide + 3 NADP+ in the cytosol. sulfite reductase (NADPH2) (EC 1.8.1.2), encoded by 1169340.3.3611_14.peg or 1169340.3.3612_15.peg.
- 2 Reduced glutathione + thiosulfate(2-) ⇌ Oxidized glutathione + Hydrogen sulfide + Sulfite in the cytosol. Thiosulfate thiol sulfurtransferase, encoded by WP_001520612.1.
- hydrogen cyanide + thiosulfate(2-) ⇌ H+ + Sulfite + thiocyanate in the cytosol. Thiosulfate Sulfurtransferase (EC 2.8.1.1), encoded by WE9_RS13955.
- 2 Aryl thiol + Hydroperoxide ⇌ H2O + alcohol + Oxidized thiol-containing reductant (R-S-S-R) in the cytosol. thiol-containing-reductant:hydroperoxide oxidoreductase, encoded by WP_001068682.1.
- Acetoacetate + Coenzyme M + NADP+ ⇌ CO2 + NADPH + 2-(2-Oxopropylthio)ethanesulfonate in the cytosol. 2-mercaptoethanesulfonate,acetoacetate:NADP+ oxidoreductase, encoded by WP_001522752.1.
- H2O + S-Methyl-3-phospho-1-thio-D-glycerate ⇌ H+ + S-Methyl-1-thio-D-glycerate + phosphate in the cytosol. S-Methyl-3-phospho-1-thio-D-glycerate phosphohydrolase, encoded by WE9_RS14165 or WP_001521459.1.
- phosphate + Sulfoacetaldehyde → Acetyl phosphate + H+ + Sulfite in the cytosol. Sulfoacetaldehyde acetyltransferase (EC 2.3.3.15), encoded by WP_001285909.1 or WE9_RS09985.
- ATP + GTP + H2O + sulfate → 5-adenylyl sulfate(2-) + GDP + phosphate + Diphosphate in the cytosol. Sulfate adenyltransferase (EC 2.7.7.4), encoded by (WP_000372392.1 or WE9_RS17825) and WE9_RS17830.
- 2-Oxoglutarate + O2 + Taurine → Aminoacetaldehyde + CO2 + H+ + Sulfite + Succinate in the cytosol. Taurine dioxygenase (EC 1.14.11.17), encoded by WE9_RS09830.
- Reduced FMN + O2 + Taurine → Aminoacetaldehyde + FMN + H2O + H+ + Sulfite in the cytosol. FMN-dependent monooxygenase taurine, encoded by WP_001522775.1 or WE9_RS04390.
- H2O + Phosphoadenosine phosphosulfate + Reduced thioredoxin → AMP + 2 H+ + phosphate + Sulfite + Oxidized thioredoxin in the cytosol. AMP,sulfite:thioredoxin-disulfide oxidoreductase(adenosine-5-phosphosulfate-forming) (EC 1.8.4.10), encoded by WE9_RS17770 and unknown gene.
- H+ + NADPH + Oxidized thioredoxin ⇌ NADP+ + Reduced thioredoxin in the cytosol. Thioredoxin reductase (EC 1.8.1.9), encoded by WE9_RS04615.

Subsystem: Sulfur metabolism